One subsystem of Path2Models BMID000000141264, a genome-scale metabolic model of Acetobacter pasteurianus IFO 3283-12: 33 reactions and 42 genes.
The model assigns no subsystems; reactions are grouped by the KEGG pathway of their KEGG reaction, so a group may be only a fragment of its pathway. Arrows are two-way because the pipeline did not curate directions.

1. acetyl-CoA:phosphate acetyltransferase, EC 2.3.1.8
   CoA + acetyl phosphate(2-) <=> acetyl-CoA(4-) + phosphate  (intracellular)
   Genes: APA12_14710

2. acetyl-CoA:enzyme N6-(dihydrolipoyl)lysine S-acetyltransferase, EC 2.3.1.12
   dihydrolipoylprotein + acetyl-CoA(4-) <=> CoA + [Dihydrolipoyllysine-residue acetyltransferase] S-acetyldihydrolipoyllysine  (intracellular)
   Genes: APA12_05960 or APA12_12160 or APA12_05940 or APA12_05950 or APA12_07680 or APA12_12150 or APA12_12170 or APA12_12180

3. R03270, EC 1.2.4.1
   H(+) + [Dihydrolipoyllysine-residue acetyltransferase] S-acetyldihydrolipoyllysine + Thiamine diphosphate <=> 2-Hydroxyethyl-ThPP + Enzyme N6-(lipoyl)lysine  (intracellular)
   Genes: APA12_05940 or APA12_05950 or APA12_12170 or APA12_12180 or APA12_05960 or APA12_07680 or APA12_12150 or APA12_12160

4. pyruvate:thiamin diphosphate acetaldehydetransferase (decarboxylating), EC 1.2.4.1, 2.2.1.6, 4.1.1.1
   H(+) + H(+) + pyruvate + Thiamine diphosphate <=> CO(2) + 2-Hydroxyethyl-ThPP  (intracellular)
   Genes: APA12_05940 or APA12_05950 or APA12_12170 or APA12_12180 or APA12_03810 or APA12_19260 or APA12_19270 or APA12_05960 or APA12_07680 or APA12_12150 or APA12_12160

5. phosphate:oxaloacetate carboxy-lyase (adding phosphate;phosphoenolpyruvate-forming), EC 4.1.1.31
   H(+) + oxaloacetate + phosphate <=> CO(2) + H2O + phosphoenolpyruvate  (intracellular)
   Genes: APA12_16650

6. (S)-Malate:NADP+ oxidoreductase(oxaloacetate-decarboxylating), EC 1.1.1.38, 1.1.1.39, 1.1.1.40, 4.1.1.3
   CO(2) + pyruvate + NADPH <=> NADP(+) + (S)-malate  (intracellular)
   Genes: APA12_01110

7. (S)-malate hydro-lyase (fumarate-forming), EC 4.2.1.2
   H2O + fumarate(2-) <=> (S)-malate  (intracellular)
   Genes: APA12_14580 or APA12_24940

8. (S)-Malate:(acceptor) oxidoreductase, EC 1.1.5.4, 1.1.99.16
   H(+) + FAD + (S)-malate <=> H(+) + FADH2 + oxaloacetate  (intracellular)
   Genes: APA12_11550

9. ATP:oxaloacetate carboxy-lyase (transphosphorylating;phosphoenolpyruvate-forming), EC 4.1.1.49
   CO(2) + ADP + phosphoenolpyruvate <=> ATP + oxaloacetate  (intracellular)
   Genes: APA12_16650

10. GTP:oxaloacetate carboxy-lyase (adding GTP;phosphoenolpyruvate-forming), EC 4.1.1.32
   H(+) + oxaloacetate + GTP <=> CO(2) + GDP(2-) + phosphoenolpyruvate  (intracellular)
   Genes: APA12_16650

11. pyruvate:ubiquinone oxidoreductase, EC 1.2.5.1
   H2O + pyruvate + Ubiquinone <=> CO(2) + acetate + Ubiquinol  (intracellular)
   Genes: APA12_20860

12. ATP:acetate phosphotransferase, EC 2.7.2.1, 2.7.2.15
   acetyl phosphate(2-) + ADP <=> acetate + ATP  (intracellular)
   Genes: APA12_14700

13. ATP:acetate adenylyltransferase, EC 6.2.1.1
   H(+) + acetate + ATP <=> diphosphate(3-) + acetyl AMP  (intracellular)
   Genes: APA12_03620 or APA12_07080

14. acetyl adenylate:CoA acetyltransferase, EC 6.2.1.1
   H(+) + AMP + acetyl-CoA(4-) <=> CoA + acetyl AMP  (intracellular)
   Genes: APA12_03620 or APA12_07080

15. ATP:pyruvate,phosphate phosphotransferase, EC 2.7.9.1
   pyruvate + ATP + phosphate <=> H(+) + diphosphate(3-) + AMP + phosphoenolpyruvate  (intracellular)
   Genes: APA12_19100

16. ATP:pyruvate 2-O-phosphotransferase, EC 2.7.1.40
   pyruvate + ATP <=> H(+) + ADP + phosphoenolpyruvate  (intracellular)
   Genes: APA12_06160 or APA12_19610

17. NTP:pyruvate O2-phosphotransferase, EC 2.7.1.40
   pyruvate + ribonucleoside triphosphate <=> ribonucleoside diphosphate + phosphoenolpyruvate  (intracellular)
   Genes: APA12_06160

18. ITP:oxaloacetate carboxy-lyase (adding ITP; phosphoenolpyruvate-forming), EC 4.1.1.32, 4.1.1.49
   H(+) + CO(2) + phosphoenolpyruvate + IDP <=> ITP(3-) + oxaloacetate  (intracellular)
   Genes: APA12_16650

19. ATP:pyruvate,water phosphotransferase, EC 2.7.9.2
   H2O + pyruvate + ATP <=> 2 H(+) + AMP + phosphoenolpyruvate + phosphate  (intracellular)
   Genes: APA12_06160

20. diphosphate:acetate phosphotransferase, EC 2.7.2.12
   acetyl phosphate(2-) + phosphate <=> diphosphate(3-) + acetate  (intracellular)
   Genes: APA12_14700

21. Acetate:CoA ligase (ADP-forming), EC 6.2.1.13
   CoA + acetate + ATP <=> acetyl-CoA(4-) + ADP + phosphate  (intracellular)
   Genes: APA12_03620 or APA12_07080

22. acetyl-CoA:3-methyl-2-oxobutanoate C-acetyltransferase (thioester-hydrolysing, carboxymethyl-forming), EC 2.3.3.13, 4.1.3.12
   H2O + acetyl-CoA(4-) + 3-methyl-2-oxobutanoate <=> H(+) + CoA + (2S)-2-isopropylmalate(2-)  (intracellular)
   Genes: APA12_00770

23. Acetyl-CoA:carbon-dioxide ligase (ADP-forming), EC 6.4.1.2
   H(+) + malonyl-CoA(5-) + ADP + phosphate <=> acetyl-CoA(4-) + ATP + bicarbonate  (intracellular)
   Genes: APA12_07900 or APA12_20730 or APA12_25200 or APA12_25210 or APA12_26080

24. Acetyl-CoA:formate C-acetyltransferase, EC 1.97.1.4, 2.3.1.54
   CoA + pyruvate <=> acetyl-CoA(4-) + formate  (intracellular)
   Genes: APA12_05940 or APA12_05950 or APA12_05960 or APA12_07680 or APA12_12150 or APA12_12160 or APA12_12170 or APA12_12180

25. pyruvate:ferredoxin 2-oxidoreductase (CoA-acetylating), EC 1.2.7.-, 1.2.7.1
   H(+) + CO(2) + reduced ferredoxin + acetyl-CoA(4-) <=> CoA + oxidized ferredoxin + pyruvate  (intracellular)
   Genes: APA12_05940 or APA12_05950 or APA12_05960 or APA12_07680 or APA12_12150 or APA12_12160 or APA12_12170 or APA12_12180 or APA12_14730

26. pyruvaldehyde:NAD+ oxidoreductase, EC 1.2.1.22, 1.2.1.23, 1.2.1.8
   H2O + methylglyoxal + NAD(+) <=> 2 H(+) + NADH(2-) + pyruvate  (intracellular)
   Genes: APA12_04640

27. enzyme N6-(dihydrolipoyl)lysine:NAD+ oxidoreductase, EC 1.8.1.4
   H(+) + NADH(2-) + Enzyme N6-(lipoyl)lysine <=> dihydrolipoylprotein + NAD(+)  (intracellular)
   Genes: APA12_07680 or APA12_12150 or APA12_07660 or APA12_07670 or APA12_05940 or APA12_05950 or APA12_05960 or APA12_12160 or APA12_12170 or APA12_12180

28. (R)-Lactate:NAD+ oxidoreductase, EC 1.1.1.28
   H(+) + NADH(2-) + pyruvate <=> (R)-lactate + NAD(+)  (intracellular)
   Genes: APA12_20440

29. (R)-S-Lactoylglutathione hydrolase, EC 3.1.2.6
   H(+) + (R)-lactate + glutathione <=> (R)-S-lactoylglutathionate(1-) + H2O  (intracellular)
   Genes: APA12_07740

30. (R)-S-Lactoylglutathione methylglyoxal-lyase (isomerizing), EC 4.4.1.5
   methylglyoxal + glutathione <=> (R)-S-lactoylglutathionate(1-)  (intracellular)
   Genes: APA12_06620 or APA12_24670

31. (S)-lactaldehyde:NAD+ oxidoreductase, EC 1.2.1.-, 1.2.1.21, 1.2.1.22
   H2O + (S)-lactaldehyde + NAD(+) <=> 2 H(+) + NADH(2-) + (S)-lactate  (intracellular)
   Genes: APA12_04640

32. (S)-malate:NAD+ oxidoreductase (decarboxylating), EC 1.1.1.38, 1.1.1.39, 1.1.1.40, 4.1.1.3
   NAD(+) + (S)-malate <=> NADH(2-) + CO(2) + pyruvate  (intracellular)
   Genes: APA12_01110

33. Succinate:ubiquinone oxidoreductase, EC 1.3.5.1
   succinate(2-) + Ubiquinone <=> Ubiquinol + fumarate(2-)  (intracellular)
   Genes: APA12_00310 or APA12_00320 or APA12_00330 or APA12_00340

Genes: APA12_05940, APA12_05950, APA12_12170, APA12_12180, APA12_03810, APA12_19260, APA12_19270, APA12_05960, APA12_07680, APA12_12150, APA12_12160, APA12_06160, APA12_19610, APA12_07660, APA12_07670, APA12_14580, APA12_24940, APA12_00770, APA12_14710, APA12_14700, APA12_16650, APA12_19100, APA12_04640, APA12_06620, APA12_24670, APA12_20440, APA12_07740, APA12_01110, APA12_11550, APA12_20860, APA12_03620, APA12_07080, APA12_07900, APA12_20730, APA12_25200, APA12_25210, APA12_26080, APA12_14730, APA12_00310, APA12_00320, APA12_00330, APA12_00340

Subsystem: Pyruvate metabolism